Membrane Lipid Metabolism in Pseudomonas putida KT2440
Subsystem of iJN1463_irrev (pnnl/ChatGEM), a genome-scale metabolic model of Pseudomonas putida KT2440. It holds 45 reactions and 25 genes.
The model file names no subsystems; reactions are grouped by the subsystem or pathway that their identifiers have in BiGG, VMH, KEGG or MetaCyc, so a group may be only a fragment of its pathway.

1. 3-cis-2-trans-enoyl-CoA isomerase, EC 5.3.3.8
   Hexadecenoyl-CoA (n-C16:1CoA) => Trans-Hexadec-2-enoyl-CoA  (cytosol)
   Genes: fadB
   MetaNetX MNXR96941

2. Acyl-CoA dehydrogenase (hexadecanoyl-CoA) (rev), EC 1.3.3.6, 1.3.8.7, 1.3.8.8
   FADH2 + Trans-Hexadec-2-enoyl-CoA => FAD + Palmitoyl-CoA (n-C16:0CoA)  (cytosol)
   Genes: fadE or PP_0368

3. 3-hydroxyacyl-CoA dehydratase (3-hydroxyhexadecanoyl-CoA) (rev), EC 4.2.1.17, 4.2.1.74
   H2O + Trans-Hexadec-2-enoyl-CoA => (S)-3-Hydroxyhexadecanoyl-CoA  (cytosol)
   Genes: PP_2217 or fadB

4. 3-hydroxyacyl-CoA dehydrogenase (3-oxohexadecanoyl-CoA), EC 1.1.1.35, 1.1.1.211
   (S)-3-Hydroxyhexadecanoyl-CoA + NAD+ => 3-Oxohexadecanoyl-CoA + H+ + NADH  (cytosol)
   Genes: fadB or fadBA
   Rhea 31161, 31160; KEGG R04737; MetaNetX MNXR100548

5. 3-ketoacyl-CoA thiolase
   3-Oxohexadecanoyl-CoA + CoA => Acetyl-CoA + Tetradecanoyl-CoA (n-C14:0CoA)  (cytosol)
   Genes: pcaF-II or PP_2215

6. Beta-ketoacyl-ACP synthase (2), EC 2.3.1.180
   Acetyl-CoA + H+ + Malonyl-[acyl-carrier protein] => Acetoacetyl-ACP + CO2 + CoA  (cytosol)
   Genes: PP_4379 or PP_4545
   KEGG R10707; MetaNetX MNXR100913

7. Acetyl-CoA carboxylase, EC 6.4.1.2
   Acetyl-CoA + ATP + Bicarbonate => ADP + H+ + Malonyl CoA + Phosphate  (cytosol)
   Genes: accA and accB and accC and accD
   Rhea 11308, 11311; KEGG R00742; MetaNetX MNXR95219

8. Malonyl-ACP decarboxylase, EC 4.1.1.87
   H+ + Malonyl-[acyl-carrier protein] => Acetyl-ACP + CO2  (cytosol)
   Genes: fabB
   KEGG R09482; MetaNetX MNXR101327

9. Beta-ketoacyl-ACP synthase, EC 2.3.1.180, 2.3.1.85, 2.3.1.86, 2.3.1.179, 2.3.1.-, 2.3.1.41
   Acetyl-ACP + H+ + Malonyl-[acyl-carrier protein] => Acyl carrier protein + Acetoacetyl-ACP + CO2  (cytosol)
   Genes: fabB
   KEGG R04355; MetaNetX MNXR100912

10. Acetyl-CoA ACP transacylase (rev), EC 2.3.1.-, 2.3.1.179, 2.3.1.180
   Acetyl-ACP + CoA => Acyl carrier protein + Acetyl-CoA  (cytosol)
   Genes: acpP and fabB

11. 3-cis-2-trans-enoyl-CoA isomerase, EC 5.3.3.8
   Octadecenoyl-CoA (n-C18:1CoA) => Trans-Octadec-2-enoyl-CoA  (cytosol)
   Genes: fadB
   MetaNetX MNXR96942

12. Acyl-CoA dehydrogenase (octadecanoyl-CoA) (rev)
   FADH2 + Trans-Octadec-2-enoyl-CoA => FAD + Stearoyl-CoA (n-C18:0CoA)  (cytosol)
   Genes: fadE or PP_0368

13. 3-hydroxyacyl-CoA dehydratase (3-hydroxyoctadecanoyl-CoA) (rev), EC 4.2.1.134, 4.2.1.17
   H2O + Trans-Octadec-2-enoyl-CoA => (S)-3-Hydroxyoctadecanoyl-CoA  (cytosol)
   Genes: fadB or PP_2217

14. 3-hydroxyacyl-CoA dehydrogenase (3-oxooctadecanoyl-CoA), EC 1.1.1.35
   (S)-3-Hydroxyoctadecanoyl-CoA + NAD+ => 3-Oxooctadecanoyl-CoA + H+ + NADH  (cytosol)
   Genes: fadB or PP_2217
   MetaNetX MNXR100549

15. Acetyl-CoA acyltransferase (hexadecanoyl-CoA), (r)
   3-Oxooctadecanoyl-CoA + CoA => Acetyl-CoA + Palmitoyl-CoA (n-C16:0CoA)  (cytosol)
   Genes: pcaF-II or PP_2215
   Rhea 35282, 35280; MetaNetX MNXR95204

16. 3-cis-2-trans-enoyl-CoA isomerase, EC 5.3.3.8
   Tetradecenoyl-CoA (n-C14:1CoA) => Trans-Tetradec-2-enoyl-CoA  (cytosol)
   Genes: fadB
   MetaNetX MNXR96940

17. Acyl-CoA dehydrogenase (tetradecanoyl-CoA) (rev), EC 1.3.3.6, 1.3.8.7, 1.3.8.8
   FADH2 + Trans-Tetradec-2-enoyl-CoA => FAD + Tetradecanoyl-CoA (n-C14:0CoA)  (cytosol)
   Genes: fadE or PP_2048 or PP_2039 or PP_2437

18. 3-hydroxyacyl-CoA dehydratase (3-hydroxytetradecanoyl-CoA) (rev), EC 4.2.1.17, 4.2.1.74
   H2O + Trans-Tetradec-2-enoyl-CoA => (S)-3-Hydroxytetradecanoyl-CoA  (cytosol)
   Genes: PP_2217 or fadB or PP_2047

19. 3-hydroxyacyl-CoA dehydrogenase (3-oxotetradecanoyl-CoA), EC 1.1.1.35, 1.1.1.211
   (S)-3-Hydroxytetradecanoyl-CoA + NAD+ => 3-Oxotetradecanoyl-CoA + H+ + NADH  (cytosol)
   Genes: fadB or fadBA
   Rhea 31169, 31167; KEGG R04739; MetaNetX MNXR100547

20. 3-ketoacyl-CoA thiolase
   3-Oxotetradecanoyl-CoA + CoA => Acetyl-CoA + Dodecanoyl-CoA (n-C12:0CoA)  (cytosol)
   Genes: pcaF-II or PP_2215

21. Acyl-CoA dehydrogenase (octanoyl-CoA) (rev), EC 1.3.3.6, 1.3.8.7, 1.3.8.8
   FADH2 + Trans-Oct-2-enoyl-CoA => FAD + Octanoyl-CoA (n-C8:0CoA)  (cytosol)
   Genes: fadE or PP_2048 or PP_2039

22. Acyl-CoA dehydrogenase (decanoyl-CoA) (rev), EC 1.3.99.3
   Trans-Dec-2-enoyl-CoA + FADH2 => Decanoyl-CoA (n-C10:0CoA) + FAD  (cytosol)
   Genes: fadE or PP_2048 or PP_2039 or PP_2437

23. Acyl-CoA dehydrogenase (dodecanoyl-CoA) (rev), EC 1.3.3.6, 1.3.8.7, 1.3.8.8
   Trans-Dodec-2-enoyl-CoA + FADH2 => Dodecanoyl-CoA (n-C12:0CoA) + FAD  (cytosol)
   Genes: fadE or PP_2048 or PP_2039 or PP_2437

24. 3-hydroxyacyl-CoA dehydratase (3-hydroxyoctanoyl-CoA) (rev), EC 4.2.1.17, 4.2.1.74
   H2O + Trans-Oct-2-enoyl-CoA => (S)-3-Hydroxyoctanoyl-CoA  (cytosol)
   Genes: fadB or PP_2217 or PP_2047

25. 3-hydroxyacyl-CoA dehydrogenase (3-oxooctanoyl-CoA), EC 1.1.1.35, 1.1.1.211
   (S)-3-Hydroxyoctanoyl-CoA + NAD+ => 3-Oxooctanoyl-CoA + H+ + NADH  (cytosol)
   Genes: fadB or fadBA
   Rhea 31196, 31198; KEGG R04745; MetaNetX MNXR100544

26. 3-ketoacyl-CoA thiolase
   3-Oxooctanoyl-CoA + CoA => Acetyl-CoA + Hexanoyl-CoA (n-C6:0CoA)  (cytosol)
   Genes: pcaF-II or PP_2215

27. 3-hydroxyacyl-CoA dehydratase (3-hydroxydecanoyl-CoA) (rev), EC 4.2.1.17, 4.2.1.74
   Trans-Dec-2-enoyl-CoA + H2O => (S)-3-Hydroxydecanoyl-CoA  (cytosol)
   Genes: fadB or PP_2217 or PP_2047

28. 3-hydroxyacyl-CoA dehydrogenase (3-oxodecanoyl-CoA), EC 1.1.1.35, 1.1.1.211
   (S)-3-Hydroxydecanoyl-CoA + NAD+ => 3-Oxodecanoyl-CoA + H+ + NADH  (cytosol)
   Genes: fadB or fadBA
   Rhea 31190, 31187; KEGG R04743; MetaNetX MNXR100545

29. 3-ketoacyl-CoA thiolase
   3-Oxodecanoyl-CoA + CoA => Acetyl-CoA + Octanoyl-CoA (n-C8:0CoA)  (cytosol)
   Genes: pcaF-II or PP_2215

30. 3-hydroxyacyl-CoA dehydratase (3-hydroxydodecanoyl-CoA) (rev), EC 4.2.1.17, 4.2.1.74
   Trans-Dodec-2-enoyl-CoA + H2O => (S)-3-Hydroxydodecanoyl-CoA  (cytosol)
   Genes: PP_2217 or fadB or PP_2047

31. 3-hydroxyacyl-CoA dehydrogenase (3-oxododecanoyl-CoA), EC 1.1.1.35, 1.1.1.211
   (S)-3-Hydroxydodecanoyl-CoA + NAD+ => 3-Oxododecanoyl-CoA + H+ + NADH  (cytosol)
   Genes: fadB or fadBA
   Rhea 31182, 31181; KEGG R04741; MetaNetX MNXR100546

32. 3-ketoacyl-CoA thiolase
   3-Oxododecanoyl-CoA + CoA => Acetyl-CoA + Decanoyl-CoA (n-C10:0CoA)  (cytosol)
   Genes: pcaF-II or PP_2215

33. Malonyl-CoA-ACP transacylase (rev), EC 2.3.1.-, 2.3.1.0, 2.3.1.39
   CoA + Malonyl-[acyl-carrier protein] => Acyl carrier protein + Malonyl CoA  (cytosol)
   Genes: acpP and fabD

34. 3-hydroxyacyl-CoA dehydratase (3-hydroxypentanoyl-CoA) (rev)
   H2O + Pent-2-enoyl-CoA => 3-Hydroxypentoyl-CoA  (cytosol)
   Genes: fadB or PP_2217

35. 3-hydroxyacyl-CoA dehydrogenase (3-hydroxyacyl-CoA dehydrogenase (3-oxovaleryl-CoA)) (rev)
   3-Hydroxypentoyl-CoA + NAD+ => 3-Ocopentanoyl-CoA + H+ + NADH  (cytosol)
   Genes: fadBA or fadB

36. Acetyl-CoA C-acyltransferase (3-oxovaleryl-CoA) (rev)
   3-Ocopentanoyl-CoA + CoA => Acetyl-CoA + Propanoyl-CoA  (cytosol)
   Genes: pcaF-II or PP_2215

37. Acyl-CoA dehydrogenase (butanoyl-CoA) (rev), EC 1.3.3.6, 1.3.8.1, 1.3.8.7
   Crotonoyl-CoA + FADH2 => Butanoyl-CoA + FAD  (cytosol)
   Genes: fadE or acd

38. Acyl-CoA dehydrogenase (hexanoyl-CoA) (rev), EC 1.3.99.3
   FADH2 + Trans-Hex-2-enoyl-CoA => FAD + Hexanoyl-CoA (n-C6:0CoA)  (cytosol)
   Genes: acd or fadE or PP_2048 or PP_2039

39. 3-hydroxyacyl-CoA dehydratase (3-hydroxybutanoyl-CoA) (rev), EC 4.2.1.150, 4.2.1.17, 4.2.1.55
   Crotonoyl-CoA + H2O => (S)-3-Hydroxybutanoyl-CoA  (cytosol)
   Genes: PP_2217 or fadB

40. 3-hydroxyacyl-CoA dehydrogenase (acetoacetyl-CoA), EC 1.1.1.35
   (S)-3-Hydroxybutanoyl-CoA + NAD+ => Acetoacetyl-CoA + H+ + NADH  (cytosol)
   Genes: fadB or fadBA or hbd
   Rhea 30801, 30802; KEGG R01975; MetaNetX MNXR100541

41. 3-ketoacyl-CoA thiolase, EC 2.3.1.9
   Acetoacetyl-CoA + CoA => 2 Acetyl-CoA  (cytosol)
   Genes: pcaF-II or PP_2215
   Rhea 21038, 21037; KEGG R00238; MetaNetX MNXR95194

42. Acetyl-CoA C-acetyltransferase (rev), EC 2.3.1.9
   Acetoacetyl-CoA + CoA => 2 Acetyl-CoA  (cytosol)
   Genes: fadA or yqeF or bktB

43. 3-hydroxyacyl-CoA dehydratase (3-hydroxyhexanoyl-CoA) (rev), EC 4.2.1.17, 4.2.1.74
   H2O + Trans-Hex-2-enoyl-CoA => (S)-3-Hydroxyhexanoyl-CoA  (cytosol)
   Genes: PP_2217 or fadB or PP_2047

44. 3-hydroxyacyl-CoA dehydrogenase (3-oxohexanoyl-CoA), EC 1.1.1.35, 1.1.1.211
   (S)-3-Hydroxyhexanoyl-CoA + NAD+ => 3-Oxohexanoyl-CoA + H+ + NADH  (cytosol)
   Genes: fadB or fadBA
   Rhea 31145, 31144; KEGG R04748; MetaNetX MNXR100543

45. 3-ketoacyl-CoA thiolase
   3-Oxohexanoyl-CoA + CoA => Acetyl-CoA + Butanoyl-CoA  (cytosol)
   Genes: pcaF-II or PP_2215